A KEGG organism pathway
Organism: Cryptotermes secundus (drywood termite) (Eukaryotes > Animals > Insects > other Insecta) (part 6 of 10)
Genes are placed on KEGG's reference pathway by orthology. The organism may not use every step.

Further reactions
- N4-Acetylaminobutanal <=> 4-Acetamidobutanoate. N4-Acetylaminobutanal + NAD+ + H2O <=> 4-Acetamidobutanoate + NADH + H+ (R05050, EC 1.2.1.3). Catalysed by aldehyde dehydrogenase (NAD+): 111869767, 111870178, 111870181, 111870183, Aldh; aldehyde dehydrogenase family 7 member A1: Aldh7A1.
- (S)-Malate <=> Pyruvate + CO2. (S)-Malate + NADP+ <=> Pyruvate + CO2 + NADPH + H+ (R00216, EC 1.1.1.40). Catalysed by malate dehydrogenase (oxaloacetate-decarboxylating)(NADP+): Men-b (111870704), 111870706.
- Sulfate <=> Adenylyl sulfate. ATP + Sulfate <=> Diphosphate + Adenylyl sulfate (R00529, EC 2.7.7.4). Catalysed by 3'-phosphoadenosine 5'-phosphosulfate synthase: Papss (111869237).
- Adenylyl sulfate <=> 3'-Phosphoadenylyl sulfate. ATP + Adenylyl sulfate <=> ADP + 3'-Phosphoadenylyl sulfate (R00509, EC 2.7.1.25). Catalysed by 3'-phosphoadenosine 5'-phosphosulfate synthase: Papss.
- 2,5-Dioxopentanoate <=> 2-Oxoglutarate. 2,5-Dioxopentanoate + NADP+ + H2O <=> 2-Oxoglutarate + NADPH + H+ (R00264, EC 1.2.1.3). Catalysed by aldehyde dehydrogenase (NAD+): 111869767, 111870178, 111870181, 111870183, Aldh.
- Phenylpyruvate <=> L-Phenylalanine. L-Phenylalanine + 2-Oxoglutarate <=> Phenylpyruvate + L-Glutamate (R00694, EC 2.6.1.1, 2.6.1.5). Catalysed by tyrosine aminotransferase: Tat; aspartate aminotransferase, cytoplasmic: Got1, 111869278; aspartate aminotransferase, mitochondrial: Got2.
- alpha-D-Glucose 6-phosphate <=> D-Glucose 1-phosphate. D-Glucose 1-phosphate <=> alpha-D-Glucose 6-phosphate (R00959, EC 5.4.2.2). Catalysed by phosphoglucomutase: Pgm2a, Pgm1.
- L-Glutamate 5-semialdehyde <=> L-Glutamate. L-Glutamate 5-semialdehyde + NADP+ + H2O <=> L-Glutamate + NADPH + H+ (R13148, EC 1.2.1.88). Catalysed by 1-pyrroline-5-carboxylate dehydrogenase: P5CDh1 (111868895).
- Sarcosine <=> Glycine. Sarcosine + Tetrahydrofolate + Electron-transferring flavoprotein <=> Glycine + 5,10-Methylenetetrahydrofolate + Reduced electron-transferring flavoprotein (R00611, EC 1.5.8.3). Catalysed by sarcosine dehydrogenase: 111870731, 111870733.
- D-Mannose 6-phosphate <=> 3-Deoxy-D-glycero-D-galacto-non-2-ulopyranosonate 9-phosphate. Phosphoenolpyruvate + D-Mannose 6-phosphate + H2O <=> 3-Deoxy-D-glycero-D-galacto-non-2-ulopyranosonate 9-phosphate + Orthophosphate (R11439, EC 2.5.1.132). Catalysed by sialic acid synthase: NANS.
- 3-Deoxy-D-glycero-D-galacto-non-2-ulopyranosonate <=> CMP-3-deoxy-D-glycero-D-galacto-non-2-ulopyranosonate. CTP + 3-Deoxy-D-glycero-D-galacto-non-2-ulopyranosonate <=> Diphosphate + CMP-3-deoxy-D-glycero-D-galacto-non-2-ulopyranosonate (R11441, EC 2.7.7.92). Catalysed by N-acylneuraminate/3-deoxy-D-glycero-D-galacto-nononate cytidylyltransferase: Csas.
- UDP-glucuronate <=> UDP-D-xylose. UDP-glucuronate <=> UDP-D-xylose + CO2 (R01384, EC 4.1.1.35). Catalysed by UDP-glucuronate decarboxylase: Uxs (111875329).
- myo-Inositol <=> D-Glucuronate. myo-Inositol + Oxygen <=> D-Glucuronate + H2O (R01184, EC 1.13.99.1). Catalysed by inositol oxygenase: 111868741.
- N-Acetyl-D-glucosamine <=> N-Acetyl-D-glucosamine 6-phosphate. ATP + N-Acetyl-D-glucosamine <=> ADP + N-Acetyl-D-glucosamine 6-phosphate (R01201, EC 2.7.1.59). Catalysed by N-acetylglucosamine kinase: 111861348.
- N-Acylsphingosine <=> Glucosylceramide. UDP-glucose + N-Acylsphingosine <=> UDP + Glucosylceramide (R01497, EC 2.4.1.80). Catalysed by ceramide glucosyltransferase: GlcT (111866526).
- Sphingosine <=> Sphingosine 1-phosphate. Sphingosine + ATP <=> Sphingosine 1-phosphate + ADP (R01926, EC 2.7.1.91). Catalysed by sphingosine kinase: Sk2 (111866849).
- Betaine aldehyde <=> Betaine. Betaine aldehyde + NAD+ + H2O <=> Betaine + NADH + 2 H+ (R02565, EC 1.2.1.8). Catalysed by aldehyde dehydrogenase family 7 member A1: Aldh7A1.
- Betaine aldehyde <=> Betaine. Betaine aldehyde + NADP+ + H2O <=> Betaine + NADPH + 2 H+ (R02566, EC 1.2.1.8). Catalysed by aldehyde dehydrogenase family 7 member A1: Aldh7A1.
- Lactosylceramide <=> Globotriaosylceramide. UDP-D-galactose + Lactosylceramide <=> UDP + Globotriaosylceramide (R05960, EC 2.4.1.228). Catalysed by lactosylceramide 4-alpha-galactosyltransferase: 111861228, 111864855, 111864876, 111864880.
- Lc3Cer <=> Lc4Cer. UDP-D-galactose + Lc3Cer <=> UDP + Lc4Cer (R06006, EC 2.4.1.86). Catalysed by beta-1,3-galactosyltransferase 1: 111872001; beta-1,3-galactosyltransferase 2: 111874874.
- Hexadecanoic acid <=> Palmitoyl-CoA. ATP + Hexadecanoic acid + CoA <=> AMP + Palmitoyl-CoA + Diphosphate (R01280, EC 6.2.1.3). Catalysed by long-chain-fatty-acid---CoA ligase: Acsl (111868541), 111869663; long-chain-fatty-acid---CoA ligase: 111869530, 111870875.
- Ubiquinone + NADH + H+ => Ubiquinol + NAD+. Ubiquinone + NADH + H+ + 4 H+ <=> Ubiquinol + NAD+ + 4 H+ (R11945, EC 7.1.1.2). Catalysed by NADH-ubiquinone oxidoreductase chain 5: 111864191; NADH dehydrogenase (ubiquinone) Fe-S protein 1: ND-75 (111863180); NADH dehydrogenase (ubiquinone) Fe-S protein 2: ND-49 (111871403); NADH dehydrogenase (ubiquinone) Fe-S protein 3: ND-30 (111870258); NADH dehydrogenase (ubiquinone) Fe-S protein 7: 111871806; NADH dehydrogenase (ubiquinone) Fe-S protein 8: ND-23 (111872291); NADH dehydrogenase (ubiquinone) flavoprotein 1: 111862393; NADH dehydrogenase (ubiquinone) flavoprotein 2: ND-24 (111863424).
- Ubiquinone + Succinate <=> Ubiquinol + Fumarate (R13223, EC 1.3.5.1). Catalysed by succinate dehydrogenase (ubiquinone) flavoprotein subunit: SdhA; succinate dehydrogenase (ubiquinone) iron-sulfur subunit: 111868927.
- D-Ribose 5-phosphate <=> 5-Phospho-alpha-D-ribose 1-diphosphate. ATP + D-Ribose 5-phosphate <=> AMP + 5-Phospho-alpha-D-ribose 1-diphosphate (R01049, EC 2.7.6.1). Catalysed by ribose-phosphate pyrophosphokinase: Prps (111873925).
- (Glc)3 (GlcNAc)2 (Man)9 (PP-Dol)1 + Protein asparagine <=> Dolichyl diphosphate + (Glc)3 (GlcNAc)2 (Man)9 (Asn)1. Protein asparagine + G00008 <=> Dolichyl diphosphate + G00009 (R05976, EC 2.4.99.18). Catalysed by dolichyl-diphosphooligosaccharide---protein glycosyltransferase: Stt3B (111863084), Stt3A (111874569); dolichyl-diphosphooligosaccharide---protein glycosyltransferase subunit 1 (ribophorin I): 111873199; dolichyl-diphosphooligosaccharide---protein glycosyltransferase subunit 2 (ribophorin II): OstDelta (111868259); dolichyl-diphosphooligosaccharide---protein glycosyltransferase subunit DDOST/WBP1: Ost48 (111873554).
- ADP + Orthophosphate <=> ATP + H2O. ATP + H2O <=> ADP + Orthophosphate (R00086, EC 3.6.1.15). Catalysed by nucleoside-triphosphatase: 111863101.
- Malonyl-[acyl-carrier protein] + Hexadecanoyl-[acp] <=> 3-Oxostearoyl-[acp]. Hexadecanoyl-[acp] + Malonyl-[acyl-carrier protein] <=> 3-Oxostearoyl-[acp] + Acyl-carrier protein + CO2 (R07762, EC 2.3.1.179, 2.3.1.199). Catalysed by 3-oxoacyl-[acyl-carrier-protein] synthase II: 111871438; elongation of very long chain fatty acids protein 6: Baldspot (111869303).
- Tetradecanoyl-[acp] <=> Tetradecanoic acid. Tetradecanoyl-[acp] + H2O <=> Acyl-carrier protein + Tetradecanoic acid (R08159, EC 3.1.2.14). Catalysed by fatty acid synthase, animal type: FASN1, 111868235, 111869163, 111872264, 111872433, 111874236, 111874303.
- Hexadecanoyl-[acp] <=> Hexadecanoic acid. Hexadecanoyl-[acp] + H2O <=> Acyl-carrier protein + Hexadecanoic acid (R01706, EC 2.3.1.85). Catalysed by fatty acid synthase, animal type: FASN1, 111868235, 111869163, 111872264, 111872433, 111874236, 111874303.
- Hexadecanoic acid <=> Palmitoyl-CoA. Palmitoyl-CoA + H2O <=> CoA + Hexadecanoic acid (R01274, EC 3.1.2.22). Catalysed by palmitoyl-protein thioesterase: Ppt2 (111865388), Ppt1 (111866738).
- Palmitoyl-CoA + Retinol <=> CoA + Retinyl palmitate (R02367, EC 2.3.1.76). Catalysed by diacylglycerol O-acyltransferase 1: mdy.
- Retinol <=> Retinal. Retinol + NAD+ <=> Retinal + NADH + H+ (R02124, EC 1.1.1.1, 1.1.1.105). Catalysed by S-(hydroxymethyl)glutathione dehydrogenase / alcohol dehydrogenase: Fdh (111875490); alcohol dehydrogenase, propanol-preferring: 117283080; all-trans-retinol dehydrogenase (NAD+): Ldsdh1 (111871507), 111871510.
- Links Retinol and Retinyl ester. Acyl-CoA + Retinol <=> CoA + Retinyl ester (R02366, EC 2.3.1.76). Catalysed by diacylglycerol O-acyltransferase 1: mdy.
- 11-cis-Retinol <=> 11-cis-Retinyl palmitate. Palmitoyl-CoA + 11-cis-Retinol <=> CoA + 11-cis-Retinyl palmitate (R08381, EC 2.3.1.76). Catalysed by diacylglycerol O-acyltransferase 1: mdy.
- Retinol <=> Retinal. Retinol + NADP+ <=> Retinal + NADPH + H+ (R08379, EC 1.1.1.300). Catalysed by dehydrogenase/reductase SDR family member 4: Dhrs4 (111864739); retinol dehydrogenase 12: 111867138, 111867142, 111874894, 111874898, 111874899, 111875351.
- Acetyl-CoA <=> Malonyl-CoA. Malonyl-CoA <=> Acetyl-CoA + CO2 (R00233, EC 4.1.1.9). Catalysed by malonyl-CoA decarboxylase: 111864914.
- Malonyl-CoA <=> Very-long-chain 3-oxoacyl-CoA. Very-long-chain acyl-CoA + Malonyl-CoA <=> Very-long-chain 3-oxoacyl-CoA + CO2 + CoA (R10825, EC 2.3.1.199). Catalysed by elongation of very long chain fatty acids protein 6: Baldspot; elongation of very long chain fatty acids protein 4: 111870930; elongation of very long chain fatty acids protein 7: 111862520, 111865041, Elovl7 (111865051), 111870250, 111870259, 111872368.
- Acetoacetyl-CoA <=> Acetoacetate. Succinyl-CoA + Acetoacetate <=> Succinate + Acetoacetyl-CoA (R00410, EC 2.8.3.5). Catalysed by 3-oxoacid CoA-transferase: SCOT (111864126).
- Cholesterol <=> 7-Dehydrocholesterol. Cholesterol + Oxygen + NADH + H+ <=> 7-Dehydrocholesterol + NAD+ + 2 H2O (R11007, EC 1.14.19.21). Catalysed by cholesterol 7-desaturase: nvd (111867050).
- Cholesterol <=> 7-Dehydrocholesterol. Cholesterol + Oxygen + NADPH + H+ <=> 7-Dehydrocholesterol + NADP+ + 2 H2O (R11008, EC 1.14.19.21). Catalysed by cholesterol 7-desaturase: nvd.
- Episterol <=> 5,7,24(28)-Ergostatrienol. Episterol + 2 Ferrocytochrome b5 + Oxygen + 2 H+ <=> 5,7,24(28)-Ergostatrienol + 2 Ferricytochrome b5 + 2 H2O (R07505). Catalysed by Delta7-sterol 5-desaturase: 111865150.
- 24-Methylenecholesterol <=> 24-epi-Campesterol. 24-Methylenecholesterol + NADPH + H+ <=> 24-epi-Campesterol + NADP+ (R11096, EC 1.3.1.-). Catalysed by Delta24-sterol reductase: 111872676.
- Carnosine <=> beta-Alanyl-N(pi)-methyl-L-histidine. S-Adenosyl-L-methionine + Carnosine <=> S-Adenosyl-L-homocysteine + beta-Alanyl-N(pi)-methyl-L-histidine (R02144, EC 2.1.1.22). Catalysed by carnosine N-methyltransferase: 111874727.
- beta-Alanine <=> Carnosine. Carnosine + H2O <=> beta-Alanine + L-Histidine (R01166, EC 3.4.13.18). Catalysed by cytosolic nonspecific dipeptidase: Cndp2 (111863503).
- 3-Oxopropanoate <=> beta-Alanine. beta-Alanine + 2-Oxoglutarate <=> 3-Oxopropanoate + L-Glutamate (R00908, EC 2.6.1.19). Catalysed by 4-aminobutyrate aminotransferase / (S)-3-amino-2-methylpropionate transaminase: Gabat.
- Propanoyl-CoA <=> (S)-Methylmalonyl-CoA. (S)-Methylmalonyl-CoA <=> Propanoyl-CoA + CO2 (R00923, EC 4.1.1.-). Catalysed by ethylmalonyl-CoA/methylmalonyl-CoA decarboxylase: 111866308.
- Methylmalonate <=> (R)-Methylmalonyl-CoA. Methylmalonate + CoA + ATP <=> (R)-Methylmalonyl-CoA + AMP + Diphosphate (R03383, EC 6.2.1.-). Catalysed by malonyl-CoA/methylmalonyl-CoA synthetase: Acsf3 (111867108).
- Propanoyl-CoA <=> 2-Methylacetoacetyl-CoA. Propanoyl-CoA + Acetyl-CoA <=> CoA + 2-Methylacetoacetyl-CoA (R00927, EC 2.3.1.16). Catalysed by acetyl-CoA acyltransferase 2: yip2; acetyl-CoA acyltransferase: Mtpbeta.
- Propanoyl-CoA <=> Enzyme N6-(S-propyldihydrolipoyl)lysine. Propanoyl-CoA + Enzyme N6-(dihydrolipoyl)lysine <=> CoA + Enzyme N6-(S-propyldihydrolipoyl)lysine (R10998, EC 2.3.1.168). Catalysed by 2-oxoisovalerate dehydrogenase E2 component (dihydrolipoyl transacylase): Dbct.
- L-Glutamate <=> L-Glutamine. L-Glutamine + H2O <=> L-Glutamate + Ammonia (R00256, EC 3.5.1.2, 6.3.5.5). Catalysed by glutaminase: GLS (111869206); carbamoyl-phosphate synthase / aspartate carbamoyltransferase / dihydroorotase: rudimentary.
- 2-Oxoglutaramate <=> 2-Oxoglutarate. 2-Oxoglutaramate + H2O <=> 2-Oxoglutarate + Ammonia (R00269, EC 3.5.1.3). Catalysed by omega-amidase: 111869899.
- 2-Oxoglutarate <=> L-Glutamate. 2 L-Glutamate + NAD+ <=> L-Glutamine + 2-Oxoglutarate + NADH + H+ (R00093, EC 1.4.1.14). Catalysed by glutamate synthase (NADH): 111865708.
- L-Glutamate <=> (S)-1-Pyrroline-5-carboxylate. (S)-1-Pyrroline-5-carboxylate + NAD+ + 2 H2O <=> L-Glutamate + NADH + H+ (R00707, EC 1.2.1.88). Catalysed by 1-pyrroline-5-carboxylate dehydrogenase: P5CDh1.
- 2-Oxoglutarate <=> L-Glutamate. L-Glutamate + NAD+ + H2O <=> 2-Oxoglutarate + Ammonia + NADH + H+ (R00243, EC 1.4.1.3). Catalysed by glutamate dehydrogenase (NAD(P)+): Gdh.
- Glycine + 2-Oxoglutarate <=> Glyoxylate + L-Glutamate. Glycine + H2O + Oxygen <=> Glyoxylate + Ammonia + Hydrogen peroxide (R00366, EC 1.4.3.3). Catalysed by D-amino-acid oxidase: Daao2 (111871867).
- Glyoxylate <=> Glycolate. Glycolate + NADP+ <=> Glyoxylate + NADPH + H+ (R00465, EC 1.1.1.79). Catalysed by glyoxylate/hydroxypyruvate reductase: 111861517.
- Glyoxylate <=> (4R)-4-Hydroxy-2-oxoglutarate. (4R)-4-Hydroxy-2-oxoglutarate <=> Pyruvate + Glyoxylate (R00471, EC 4.1.3.16). Catalysed by 4-hydroxy-2-oxoglutarate aldolase: 111864684.
- (4R)-4-Hydroxy-2-oxoglutarate <=> L-erythro-4-Hydroxyglutamate. L-erythro-4-Hydroxyglutamate + 2-Oxoglutarate <=> (4R)-4-Hydroxy-2-oxoglutarate + L-Glutamate (R05052, EC 2.6.1.1). Catalysed by aspartate aminotransferase, cytoplasmic: Got1, 111869278; aspartate aminotransferase, mitochondrial: Got2.
- L-erythro-4-Hydroxyglutamate <=> L-1-Pyrroline-3-hydroxy-5-carboxylate. L-1-Pyrroline-3-hydroxy-5-carboxylate + NAD+ + 2 H2O <=> L-erythro-4-Hydroxyglutamate + NADH + H+ (R04444, EC 1.2.1.88). Catalysed by 1-pyrroline-5-carboxylate dehydrogenase: P5CDh1.
- L-erythro-4-Hydroxyglutamate <=> L-1-Pyrroline-3-hydroxy-5-carboxylate. L-1-Pyrroline-3-hydroxy-5-carboxylate + NADP+ + 2 H2O <=> L-erythro-4-Hydroxyglutamate + NADPH + H+ (R04445, EC 1.2.1.88). Catalysed by 1-pyrroline-5-carboxylate dehydrogenase: P5CDh1.
- L-erythro-4-Hydroxyglutamate <=> L-4-Hydroxyglutamate semialdehyde. L-erythro-4-Hydroxyglutamate + NADH + H+ <=> L-4-Hydroxyglutamate semialdehyde + NAD+ + H2O (R05051, EC 1.2.1.88). Catalysed by 1-pyrroline-5-carboxylate dehydrogenase: P5CDh1.
- L-Serine + Glyoxylate <=> Glycine + Hydroxypyruvate. L-Serine + Pyruvate <=> Hydroxypyruvate + L-Alanine (R00585, EC 2.6.1.51). Catalysed by alanine-glyoxylate transaminase / serine-glyoxylate transaminase / serine-pyruvate transaminase: Agxt.
- Pyridoxine <=> Pyridoxine phosphate. ATP + Pyridoxine <=> ADP + Pyridoxine phosphate (R01909, EC 2.7.1.35). Catalysed by pyridoxine kinase: 111867553.
- Pyridoxine <=> Pyridoxine phosphate. Pyridoxine + Orthophosphate <=> Pyridoxine phosphate + H2O (R01911, EC 3.1.3.74). Catalysed by pyridoxal phosphate phosphatase PHOSPHO2: 111873564.
- Hydroxypyruvate <=> 2-Hydroxy-3-oxopropanoate (R01394, EC 5.3.1.22). Catalysed by hydroxypyruvate isomerase: Gip (111869844).
- Glycine <=> L-2-Amino-3-oxobutanoic acid. Acetyl-CoA + Glycine <=> CoA + L-2-Amino-3-oxobutanoic acid (R00371, EC 2.3.1.29). Catalysed by glycine C-acetyltransferase: Gcat (111868994).
- Glycine <=> L-Threonine. L-Threonine <=> Glycine + Acetaldehyde (R00751, EC 4.1.2.48). Catalysed by threonine aldolase: 111864860.
- L-Threonine <=> L-2-Amino-3-oxobutanoic acid. L-Threonine + NAD+ <=> L-2-Amino-3-oxobutanoic acid + NADH + H+ (R01465, EC 1.1.1.103). Catalysed by threonine 3-dehydrogenase: Tdh (111874503).
- Acetate <=> Acetyl adenylate. ATP + Acetate <=> Diphosphate + Acetyl adenylate (R00316, EC 6.2.1.1). Catalysed by acetyl-CoA synthetase: AcCoAS.
- Acetyl adenylate <=> Acetyl-CoA. Acetyl adenylate + CoA <=> AMP + Acetyl-CoA (R00236, EC 6.2.1.1). Catalysed by acetyl-CoA synthetase: AcCoAS.
- Acetaldehyde <=> Acetate. Acetaldehyde + NAD+ + H2O <=> Acetate + NADH + H+ (R00710, EC 1.2.1.3). Catalysed by aldehyde dehydrogenase (NAD+): 111869767, 111870178, 111870181, 111870183, Aldh; aldehyde dehydrogenase family 7 member A1: Aldh7A1.
- Acetaldehyde <=> Acetate. Acetaldehyde + NADP+ + H2O <=> Acetate + NADPH + H+ (R00711, EC 1.2.1.5). Catalysed by aldehyde dehydrogenase (NAD(P)+): 111868902, 111868930.
- Acetyl phosphate <=> Acetate. Acetyl phosphate + H2O <=> Acetate + Orthophosphate (R00317, EC 3.6.1.7). Catalysed by acylphosphatase: 111862730, 111870135.
- Pyruvate <=> Acetyl-CoA. Pyruvate + CoA + NAD+ <=> Acetyl-CoA + CO2 + NADH + H+ (R00209, EC 1.2.1.104). Catalysed by pyruvate dehydrogenase E1 component subunit alpha: 111870298, 111872189; pyruvate dehydrogenase E1 component subunit beta: Pdhb (111873187); dihydrolipoyl dehydrogenase: 111870532; pyruvate dehydrogenase E2 component (dihydrolipoyllysine-residue acetyltransferase): muc (111869003), 111871200.
- Pyruvate <=> (S)-Lactate. (S)-Lactate + NAD+ <=> Pyruvate + NADH + H+ (R00703, EC 1.1.1.27). Catalysed by L-lactate dehydrogenase: 111873930.
- Pyruvate <=> L-Cysteine. L-Cysteine + H2O <=> Hydrogen sulfide + Pyruvate + Ammonia (R00782, EC 4.4.1.1, 4.4.1.13). Catalysed by kynurenine---oxoglutarate transaminase / cysteine-S-conjugate beta-lyase / glutamine---phenylpyruvate transaminase: Kyat; cystathionine gamma-lyase: Cth, 111872528.
- L-Cystine <=> Thiocysteine. L-Cystine + H2O <=> Pyruvate + Ammonia + Thiocysteine (R02408, EC 4.4.1.1, 4.4.1.13). Catalysed by kynurenine---oxoglutarate transaminase / cysteine-S-conjugate beta-lyase / glutamine---phenylpyruvate transaminase: Kyat; cystathionine gamma-lyase: Cth, 111872528.
- L-Cysteate <=> 3-Sulfopyruvate. L-Cysteate + 2-Oxoglutarate <=> 3-Sulfopyruvate + L-Glutamate (R02433, EC 2.6.1.1). Catalysed by aspartate aminotransferase, cytoplasmic: Got1, 111869278; aspartate aminotransferase, mitochondrial: Got2.
- 3-Sulfinylpyruvate <=> 3-Sulfino-L-alanine. 3-Sulfino-L-alanine + 2-Oxoglutarate <=> 3-Sulfinylpyruvate + L-Glutamate (R02619, EC 2.6.1.1). Catalysed by aspartate aminotransferase, cytoplasmic: Got1, 111869278; aspartate aminotransferase, mitochondrial: Got2.
- 3-Sulfino-L-alanine <=> L-Cysteine. L-Cysteine + Oxygen <=> 3-Sulfino-L-alanine (R00893, EC 1.13.11.20). Catalysed by cysteine dioxygenase: 111864365.
- L-Cysteine + [Enzyme]-cysteine <=> [Enzyme]-S-sulfanylcysteine. [Enzyme]-cysteine + L-Cysteine <=> [Enzyme]-S-sulfanylcysteine + L-Alanine (R07460, EC 2.8.1.7). Catalysed by cysteine desulfurase: 111865387.
- 3-Sulfino-L-alanine <=> Hypotaurine. 3-Sulfino-L-alanine <=> Hypotaurine + CO2 (R02466, EC 4.1.1.15, 4.1.1.29). Catalysed by glutamate decarboxylase: Gad1; sulfinoalanine decarboxylase / aspartate 1-decarboxylase: 111864430, 111867052, black.
- Taurine <=> L-Cysteate. L-Cysteate <=> Taurine + CO2 (R01682, EC 4.1.1.15, 4.1.1.29). Catalysed by glutamate decarboxylase: Gad1; sulfinoalanine decarboxylase / aspartate 1-decarboxylase: 111864430, 111867052, black.
- Mercaptopyruvate <=> L-Cysteine. L-Cysteine + 2-Oxoglutarate <=> Mercaptopyruvate + Glutamate (R00896, EC 2.6.1.1). Catalysed by aspartate aminotransferase, cytoplasmic: Got1, 111869278; aspartate aminotransferase, mitochondrial: Got2.
- Phosphoenolpyruvate <=> Pyruvate. Nucleoside triphosphate + Pyruvate <=> NDP + Phosphoenolpyruvate (R02320, EC 2.7.1.40). Catalysed by pyruvate kinase: 111870841.
- 2-Oxoglutarate <=> Succinyl-CoA. 2-Oxoglutarate + CoA + NAD+ <=> Succinyl-CoA + CO2 + NADH + H+ (R08549, EC 1.2.1.105). Catalysed by 2-oxoglutarate dehydrogenase E1 component: Nc73EF; dihydrolipoyl dehydrogenase: 111870532; 2-oxoglutarate dehydrogenase E2 component (dihydrolipoamide succinyltransferase): 111866955.
- D-Glutamate <=> D-Glutamine. D-Glutamine + H2O <=> D-Glutamate + Ammonia (R01579, EC 3.5.1.2). Catalysed by glutaminase: GLS.
- Desmosterol <=> Cholesterol. Cholesterol + NADP+ <=> Desmosterol + H+ + NADPH (R01457, EC 1.3.1.72). Catalysed by Delta24-sterol reductase: 111872676.
- 7-Dehydrodesmosterol <=> 7-Dehydrocholesterol. 7-Dehydrodesmosterol + NADPH + H+ <=> 7-Dehydrocholesterol + NADP+ (R07507, EC 1.3.1.72). Catalysed by Delta24-sterol reductase: 111872676.
- Lathosterol <=> 5alpha-Cholesta-7,24-dien-3beta-ol. Lathosterol + NADP+ <=> 5alpha-Cholesta-7,24-dien-3beta-ol + NADPH + H+ (R05703, EC 1.3.1.72). Catalysed by Delta24-sterol reductase: 111872676.
- 2-Methylpropanoyl-CoA <=> 2-Methylprop-2-enoyl-CoA. 2-Methylpropanoyl-CoA + Acceptor <=> 2-Methylprop-2-enoyl-CoA + Reduced acceptor (R02661, EC 1.3.8.1, 1.3.8.5, 1.3.8.7). Catalysed by butyryl-CoA dehydrogenase: 111861710, Arc42; acyl-CoA dehydrogenase: 111866558, 111871417; short-chain 2-methylacyl-CoA dehydrogenase: 111874809.
- 2-Methylprop-2-enoyl-CoA <=> (S)-3-Hydroxyisobutyryl-CoA. 2-Methylprop-2-enoyl-CoA + H2O <=> (S)-3-Hydroxyisobutyryl-CoA (R04224, EC 4.2.1.17). Catalysed by enoyl-CoA hydratase: Echs1; enoyl-CoA hydratase / long-chain 3-hydroxyacyl-CoA dehydrogenase: Mtpalpha.
- (S)-3-Hydroxyisobutyryl-CoA <=> (S)-3-Hydroxyisobutyrate. (S)-3-Hydroxyisobutyryl-CoA + H2O <=> CoA + (S)-3-Hydroxyisobutyrate (R05064, EC 3.1.2.4). Catalysed by 3-hydroxyisobutyryl-CoA hydrolase: Hibch.
- (S)-3-Hydroxyisobutyrate <=> (S)-Methylmalonate semialdehyde. (S)-3-Hydroxyisobutyrate + NAD+ <=> (S)-Methylmalonate semialdehyde + NADH + H+ (R05066, EC 1.1.1.31). Catalysed by 3-hydroxyisobutyrate dehydrogenase: 111869459.
- (S)-Methylmalonate semialdehyde <=> Propanoyl-CoA. (S)-Methylmalonate semialdehyde + CoA + NAD+ <=> Propanoyl-CoA + CO2 + NADH + H+ (R00935, EC 1.2.1.27). Catalysed by malonate-semialdehyde dehydrogenase (acetylating) / methylmalonate-semialdehyde dehydrogenase: 111874199.
- (S)-Methylmalonate semialdehyde <=> Methylmalonate. (S)-Methylmalonate semialdehyde + NAD+ + H2O <=> Methylmalonate + NADH + H+ (R03869, EC 1.2.1.3). Catalysed by aldehyde dehydrogenase (NAD+): 111869767, 111870178, 111870181, 111870183, Aldh; aldehyde dehydrogenase family 7 member A1: Aldh7A1.
- (S)-Methylmalonate semialdehyde <=> L-3-Aminoisobutanoate. L-3-Aminoisobutanoate + 2-Oxoglutarate <=> (S)-Methylmalonate semialdehyde + L-Glutamate (R04188, EC 2.6.1.22). Catalysed by 4-aminobutyrate aminotransferase / (S)-3-amino-2-methylpropionate transaminase: Gabat.
- 2-Methylpropanoyl-CoA <=> [Dihydrolipoyllysine-residue (2-methylpropanoyl)transferase] S-(2-methylpropanoyl)dihydrolipoyllysine. 2-Methylpropanoyl-CoA + Enzyme N6-(dihydrolipoyl)lysine <=> CoA + [Dihydrolipoyllysine-residue (2-methylpropanoyl)transferase] S-(2-methylpropanoyl)dihydrolipoyllysine (R02662, EC 2.3.1.168). Catalysed by 2-oxoisovalerate dehydrogenase E2 component (dihydrolipoyl transacylase): Dbct.
- (9Z,12Z,15Z)-Octadecatrienoic acid <=> Phosphatidylcholine. Phosphatidylcholine + H2O <=> 1-Acyl-sn-glycero-3-phosphocholine + (9Z,12Z,15Z)-Octadecatrienoic acid (R07859, EC 3.1.1.4). Catalysed by secretory phospholipase A2: 111863777, 111869405, 111869415, 111869639, 111871274, 111872966; calcium-independent phospholipase A2: iPLA2-VIA (111875780).
- Phosphatidylcholine <=> Phosphatidate. Phosphatidylcholine + H2O <=> Phosphatidate + Choline (R01310, EC 3.1.4.4). Catalysed by phospholipase D1/2: Pld (111863755); phospholipase D3/4: 111864672.
- Phosphatidylcholine <=> Phosphatidylserine. Phosphatidylcholine + L-Serine <=> Phosphatidylserine + Choline (R07377). Catalysed by phosphatidylserine synthase 1: l(3)77CDf (111871693).
- Phenylpyruvate <=> 2-Hydroxyphenylacetate. Phenylpyruvate + Oxygen <=> 2-Hydroxyphenylacetate + CO2 (R01372, EC 1.13.11.27). Catalysed by 4-hydroxyphenylpyruvate dioxygenase: 111872497.
- Phenylpyruvate <=> 2-Hydroxy-3-phenylpropenoate (R01378, EC 5.3.2.1). Catalysed by phenylpyruvate tautomerase: 111864355.
- Phenylacetic acid <=> Phenylacetaldehyde. Phenylacetaldehyde + NAD+ + H2O <=> Phenylacetic acid + NADH + H+ (R02536, EC 1.2.1.5). Catalysed by aldehyde dehydrogenase (NAD(P)+): 111868902, 111868930.
- Phenylacetic acid <=> Phenylacetaldehyde. Phenylacetaldehyde + NADP+ + H2O <=> Phenylacetic acid + NADPH + H+ (R02537, EC 1.2.1.5). Catalysed by aldehyde dehydrogenase (NAD(P)+): 111868902, 111868930.
- 3-Fumarylpyruvate <=> Fumarate + Pyruvate. 3-Fumarylpyruvate + H2O <=> Fumarate + Pyruvate (R01085, EC 3.7.1.5). Catalysed by acylpyruvate hydrolase: 111862049.
- L-Phenylalanine <=> Phenethylamine. L-Phenylalanine <=> Phenethylamine + CO2 (R00699, EC 4.1.1.28). Catalysed by aromatic-L-amino-acid/L-tryptophan decarboxylase: 111869595, 111869603.
- L-Phenylalanine <=> L-Tyrosine. Tetrahydrobiopterin + L-Phenylalanine + Oxygen <=> Dihydrobiopterin + L-Tyrosine + H2O (R01795, EC 1.14.16.1). Catalysed by phenylalanine-4-hydroxylase: 111867894.
- L-Tyrosine + 3,4-Dihydroxy-L-phenylalanine <=> Dopaquinone. 3,4-Dihydroxy-L-phenylalanine + L-Tyrosine + Oxygen <=> Dopaquinone + 3,4-Dihydroxy-L-phenylalanine + H2O (R02078, EC 1.14.18.1). Catalysed by tyrosinase: 111863773.
- 3-(4-Hydroxyphenyl)pyruvate <=> 2-Hydroxy-3-(4-hydroxyphenyl)propenoate (R03342, EC 5.3.2.1). Catalysed by phenylpyruvate tautomerase: 111864355.
- 4-Hydroxyphenylacetaldehyde <=> 4-Hydroxyphenylacetate. 4-Hydroxyphenylacetaldehyde + NAD+ + H2O <=> 4-Hydroxyphenylacetate + NADH + H+ (R02695, EC 1.2.1.5). Catalysed by aldehyde dehydrogenase (NAD(P)+): 111868902, 111868930.
- 4-Hydroxyphenylacetaldehyde <=> 4-Hydroxyphenylacetate. 4-Hydroxyphenylacetaldehyde + NADP+ + H2O <=> 4-Hydroxyphenylacetate + NADPH + H+ (R02697, EC 1.2.1.5). Catalysed by aldehyde dehydrogenase (NAD(P)+): 111868902, 111868930.
- Caffeate <=> Caffeoyl-CoA. ATP + Caffeate + CoA <=> AMP + Diphosphate + Caffeoyl-CoA (R01943, EC 6.2.1.12). Catalysed by 4-coumarate--CoA ligase: 111864927, 111866688.
- Ferulate <=> Feruloyl-CoA. ATP + Ferulate + CoA <=> AMP + Diphosphate + Feruloyl-CoA (R02194, EC 6.2.1.12). Catalysed by 4-coumarate--CoA ligase: 111864927, 111866688.
- Sinapate <=> Sinapoyl-CoA. ATP + Sinapate + CoA <=> AMP + Diphosphate + Sinapoyl-CoA (R02221, EC 6.2.1.12). Catalysed by 4-coumarate--CoA ligase: 111864927, 111866688.
- 5-Hydroxyferulic acid <=> 5-Hydroxyferuloyl-CoA. 5-Hydroxyferulic acid + CoA + ATP <=> 5-Hydroxyferuloyl-CoA + AMP + Diphosphate (R06583, EC 6.2.1.12). Catalysed by 4-coumarate--CoA ligase: 111864927, 111866688.
- 4-Coumaryl alcohol <=> p-Hydroxyphenyl lignin (R04007, EC 1.11.1.7). Catalysed by peroxiredoxin 6: Prx6a (111872297).
- Coniferyl alcohol <=> Guaiacyl lignin (R02596, EC 1.11.1.7). Catalysed by peroxiredoxin 6: Prx6a.
- Sinapyl alcohol <=> Syringyl lignin (R03919, EC 1.11.1.7). Catalysed by peroxiredoxin 6: Prx6a.
- Itaconate <=> Itaconyl-CoA. ATP + Itaconate + CoA <=> ADP + Orthophosphate + Itaconyl-CoA (R02404, EC 6.2.1.5). Catalysed by succinyl-CoA synthetase alpha subunit: 117282144.
- 2,3-Bisphospho-D-glycerate <=> 2-Phospho-D-glycerate. 2,3-Bisphospho-D-glycerate + H2O <=> 2-Phospho-D-glycerate + Orthophosphate (R09532, EC 3.1.3.80). Catalysed by multiple inositol-polyphosphate phosphatase / 2,3-bisphosphoglycerate 3-phosphatase: 111861778, 111861779, 111861780, 111861781, 111871908.
- D-Ribulose 5-phosphate <=> D-Ribulose. ATP + D-Ribulose <=> ADP + D-Ribulose 5-phosphate (R01526, EC 2.7.1.47). Catalysed by D-ribulokinase: 111862198.
- GMP <=> GDP. GDP + H2O <=> GMP + Orthophosphate (R00328, EC 3.6.1.6). Catalysed by ectonucleoside triphosphate diphosphohydrolase 5/6: NTPase (111863790); soluble calcium-activated nucleotidase 1: 111864873.
- Guanosine 3'-diphosphate 5'-triphosphate <=> Guanosine 3',5'-bis(diphosphate). Guanosine 3'-diphosphate 5'-triphosphate + H2O <=> Guanosine 3',5'-bis(diphosphate) + Orthophosphate (R03409, EC 3.6.1.11). Catalysed by exopolyphosphatase: pn (111865105).
- Guanosine 3',5'-bis(diphosphate) <=> GDP. Guanosine 3',5'-bis(diphosphate) + H2O <=> GDP + Diphosphate (R00336, EC 3.1.7.2). Catalysed by guanosine-3',5'-bis(diphosphate) 3'-pyrophosphohydrolase: Mesh1 (111866778).
- GDP <=> GTP. GTP + Pyruvate <=> GDP + Phosphoenolpyruvate (R00430, EC 2.7.1.40). Catalysed by pyruvate kinase: 111870841.

This pathway is Metabolic pathways - Cryptotermes secundus (drywood termite).
KEGG pathway csec01100
